One subsystem of blankName (saracardoso/Metabolic_Models), a genome-scale metabolic model of Homo sapiens: 4034 reactions and 586 genes (part 17 of 20).

3294. Transport of 3Alpha, 7Alpha, 12Alpha-Trihydroxy-5Beta-Cholestanoate, Active Transport
   3alpha,7alpha,12alpha-trihydroxy-5beta-cholestanate [cytosol] + ATP [cytosol] + H2O [cytosol] → ADP [cytosol] + H+ [cytosol] + Pi [cytosol] + 3alpha,7alpha,12alpha-trihydroxy-5beta-cholestanate [extracellular]
   Genes: ABCB11 or ABCC3 or ABCC11
   Evidence: PMID 19498215 Closed in the default model.

3295. Transport of 3Alpha, 7Alpha, 12Alpha-Trihydroxy-5Beta-Cholestanoate, Sodium Symport
   3alpha,7alpha,12alpha-trihydroxy-5beta-cholestanate [cytosol] + Na+ [cytosol] ⇌ Na+ [extracellular] + 3alpha,7alpha,12alpha-trihydroxy-5beta-cholestanate [extracellular]
   Genes: SLC10A1
   Evidence: PMID 19498215

3296. Transport of 5Beta-Cholestane-3Alpha, 7Alpha, 26-Triol, Active Transport
   5beta-cholestane-3alpha,7alpha,26-triol [cytosol] + ATP [cytosol] + H2O [cytosol] → ADP [cytosol] + H+ [cytosol] + Pi [cytosol] + 5beta-cholestane-3alpha,7alpha,26-triol [extracellular]
   Genes: ABCB11 or ABCC3 or ABCC11
   Evidence: PMID 19498215 Closed in the default model.

3297. Transport of 5Beta-Cholestane-3Alpha, 7Alpha, 26-Triol, Sodium Symport
   5beta-cholestane-3alpha,7alpha,26-triol [cytosol] + Na+ [cytosol] ⇌ Na+ [extracellular] + 5beta-cholestane-3alpha,7alpha,26-triol [extracellular]
   Genes: SLC10A1
   Evidence: PMID 19498215

3298. Transport of 7-Ketolithocholate, Active Transport
   ATP [cytosol] + H2O [cytosol] + 7-Ketolithocholate [cytosol] → ADP [cytosol] + H+ [cytosol] + Pi [cytosol] + 7-Ketolithocholate [extracellular]
   Genes: ABCB11 or ABCC3 or ABCC11
   Evidence: PMID 19498215 Closed in the default model.

3299. Transport of 7-Ketolithocholate, Sodium Symport
   Na+ [cytosol] + 7-Ketolithocholate [cytosol] ⇌ Na+ [extracellular] + 7-Ketolithocholate [extracellular]
   Genes: SLC10A1
   Evidence: PMID 19498215

3300. Transport of Glycylleucine by the Apical Pept1 Amino Acid Transporters
   H+ [extracellular] + Glycylleucine [extracellular] → H+ [cytosol] + Glycylleucine [cytosol]
   Genes: SLC15A1
   Evidence: PMID 7858848, 14965252, 14977407, 10330047

3301. Transport of Phenylpyruvate via Proton Symport
   H+ [extracellular] + phenylpyruvate [extracellular] ⇌ H+ [cytosol] + phenylpyruvate [cytosol]
   Genes: SLC16A7 or SLC16A3 or SLC16A1
   Evidence: PMID 4418160

3302. Transport of Phenylpyruvate via Proton Symport, Mitochondrial
   H+ [mitochondria] + phenylpyruvate [mitochondria] ⇌ H+ [cytosol] + phenylpyruvate [cytosol]
   Genes: MPC1 and MPC2
   Evidence: PMID 22883228, 25748677

3303. Transport 3-Methoxy-4-Hydroxymandelate, Extracellular
   vanillylmandelate [cytosol] → vanillylmandelate [extracellular]
   Evidence: PMID 15317907

3304. Transport of Glyoxylate, Extracellular
   glyoxalate [cytosol] → glyoxalate [extracellular]
   Evidence: PMID 17055076, 23966945

3305. 2-Methylbutyrylglycine Transport, Mitochondrial
   2-methylbutyrylglycine [mitochondria] → 2-methylbutyrylglycine [cytosol] Closed in the default model.

3306. 3-Methyl-Crotonyl-Glycine Transport, Mitochondrial
   3-methylcrotonoylglycine [mitochondria] → 3-methylcrotonoylglycine [cytosol] Closed in the default model.

3307. Isovalerylglycine Transport, Mitochondrial
   isovalerylglycine [mitochondria] → isovalerylglycine [cytosol]

3308. Transport of N-Acetyl-Tyrosine into Cytosol
   N-Acetyl-Tyrosine [mitochondria] → N-Acetyl-Tyrosine [cytosol]
   Evidence: PMID 7705801, 2507878, 11005799 Closed in the default model.

3309. Secretion of N-Acetyl-Tyrosine
   N-Acetyl-Tyrosine [cytosol] → N-Acetyl-Tyrosine [extracellular]
   Evidence: PMID 7705801, 2507878, 11005799 Closed in the default model.

3310. Transport of Succinylacetone
   Succinylacetone [cytosol] → Succinylacetone [extracellular]

3311. Transport of Acetyl-Vanilalanine
   N-Acetylvanilalanine [mitochondria] → N-Acetylvanilalanine [cytosol] Closed in the default model.

3312. Secretion of Acetyl-Vanilalanine
   N-Acetylvanilalanine [cytosol] → N-Acetylvanilalanine [extracellular] Closed in the default model.

3313. Secretion of Vanil-Lactate
   Vanil-Lactate [cytosol] → Vanil-Lactate [extracellular] Closed in the default model.

3314. Transport of 2-Hydroxy-3-Methyl-Valerate
   2-Hydroxy-3-Methyl-Valerate [cytosol] ⇌ 2-Hydroxy-3-Methyl-Valerate [extracellular]

3315. Transport of 2-Hydroxy-Isovalerate
   2-Hydroxy-Isovalerate [cytosol] ⇌ 2-Hydroxy-Isovalerate [extracellular]

3316. Transport of 2-Methyl-3-Hydroxy-Butyrate, Mitochondrial
   2-Methyl-3-Hydroxy-Butyrate [mitochondria] → 2-Methyl-3-Hydroxy-Butyrate [cytosol] Closed in the default model.

3317. Transport of 2-Methyl-3-Hydroxy-Butyrate, Extracellular
   2-Methyl-3-Hydroxy-Butyrate [cytosol] → 2-Methyl-3-Hydroxy-Butyrate [extracellular] Closed in the default model.

3318. Transport of 2-Methyl-3-Oxo-Valerate, Mitochondrial
   2-Methyl-3-Oxo-Valerate [mitochondria] → 2-Methyl-3-Oxo-Valerate [cytosol]

3319. Transport of 2-Methyl-3-Hydroxy-Valerate
   2-Methyl-3-Hydroxy-Valerate [cytosol] → 2-Methyl-3-Hydroxy-Valerate [extracellular]

3320. Transport of 3-Hydroxy-3-Methyl-Glutarate
   3-Hydroxy-3-Methyl-Glutarate [cytosol] → 3-Hydroxy-3-Methyl-Glutarate [extracellular]

3321. Transport of 3-Methyl-Glutaconate, Mitochondrial
   3-Methyl-Glutaconate [mitochondria] → 3-Methyl-Glutaconate [cytosol] Closed in the default model.

3322. Transport of 3-Methyl-Glutaconate, Extracellular
   3-Methyl-Glutaconate [cytosol] → 3-Methyl-Glutaconate [extracellular] Closed in the default model.

3323. Transport of 3-Methyl-Glutarate
   3-Methyl-Glutarate [cytosol] → 3-Methyl-Glutarate [extracellular] Closed in the default model.

3324. Transport of Propionyl-Glycine, Mitochondrial
   Propionyl-Glycine [mitochondria] → Propionyl-Glycine [cytosol] Closed in the default model.

3325. Transport of Propionyl-Glycine, Extracellular
   Propionyl-Glycine [cytosol] → Propionyl-Glycine [extracellular] Closed in the default model.

3326. Transport of Mevalonate-Lactone
   Mevalonate-Lactone [cytosol] → Mevalonate-Lactone [extracellular]
   Evidence: PMID 11522061 Closed in the default model.

3327. Transport of Tiglylglycine, Mitochondrial
   Tiglyl Glycine [mitochondria] → Tiglyl Glycine [cytosol] Closed in the default model.

3328. Transport of Tiglylglycine, Extracellular
   Tiglyl Glycine [cytosol] → Tiglyl Glycine [extracellular] Closed in the default model.

3329. Transport of 3-Hydroxy-Glutarate, Mitochondrial
   3-Hydroxy-Glutarate [mitochondria] → 3-Hydroxy-Glutarate [cytosol]
   Evidence: PMID 16573641, 18348873, 16111821

3330. Transport of 3-Hydroxy-Glutarate, Extracellular
   3-Hydroxy-Glutarate [cytosol] → 3-Hydroxy-Glutarate [extracellular]
   Evidence: PMID 16573641, 18348873, 16111821 Closed in the default model.

3331. Transport of Glutaconate, Mitochondrial
   Glutaconate [mitochondria] → Glutaconate [cytosol]
   Evidence: PMID 15922108 Closed in the default model.

3332. Transport of Glutaconate, Extracellular
   Glutaconate [cytosol] → Glutaconate [extracellular]
   Evidence: PMID 15922108 Closed in the default model.

3333. Transport of 3-Hydroxy-Isovalerate, Mitochondrial
   3-Hydroxyisovaleric Acid [mitochondria] → 3-Hydroxyisovaleric Acid [cytosol]
   Evidence: PMID 4684367, 7116632 Closed in the default model.

3334. Transport of 3-Hydroxy-Isovalerate, Extracellular
   3-Hydroxyisovaleric Acid [cytosol] → 3-Hydroxyisovaleric Acid [extracellular]
   Evidence: PMID 4684367, 7116632 Closed in the default model.

3335. Transport of 3-Hydroxy-Adipate, Peroxisomal
   3-Hydroxy-Adipate [peroxisome] → 3-Hydroxy-Adipate [cytosol]
   Evidence: PMID 2739576

3336. Transport of 3-Hydroxy-Adipate, Extracellular
   3-Hydroxy-Adipate [cytosol] → 3-Hydroxy-Adipate [extracellular]
   Evidence: PMID 2739576

3337. Transportof 3-Hydroxy-Sebacic Acid, Peroxisomal
   3-Hydroxy-Sebacic Acid [peroxisome] → 3-Hydroxy-Sebacic Acid [cytosol]
   Evidence: PMID 8295400, 14708889, 1444166

3338. Transport of 3-Hydroxy-Sebacic Acid, Extracellular, EC 2.3.1.1
   3-Hydroxy-Sebacic Acid [cytosol] → 3-Hydroxy-Sebacic Acid [extracellular]
   Evidence: PMID 8295400, 14708889, 1444166

3339. Transport of 3-Hydoxy-Suberic Acid, Peroxisomal
   3-Hydoxy-Suberic Acid [peroxisome] → 3-Hydoxy-Suberic Acid [cytosol]
   Evidence: PMID 2001377

3340. Transport of 3-Hydoxy-Suberic Acid, Extracellular
   3-Hydoxy-Suberic Acid [cytosol] → 3-Hydoxy-Suberic Acid [extracellular]
   Evidence: PMID 2001377

3341. Transport of 5-Hydroxy-Hexanoate, Extracellular, EC 2.6.1.2
   5-Hydroxyhexanoic Acid [cytosol] → 5-Hydroxyhexanoic Acid [extracellular]
   Evidence: PMID 8371066 Closed in the default model.

3342. Transport of 7-Hydroxy-Octanoate, Extracellular
   7-Hydroxy-Octanoate [cytosol] → 7-Hydroxy-Octanoate [extracellular]
   Evidence: PMID 8799296, 2094705 Closed in the default model.

3343. Transport of Ethylmalonic Acid
   Ethylmalonic Acid [cytosol] → Ethylmalonic Acid [extracellular]
   Evidence: PMID 500826, 8283379, 22133302, 8725270 Closed in the default model.

3344. Transport of Hexanoyl-Glycine
   Hexanoyl-Glycine [cytosol] → Hexanoyl-Glycine [extracellular]
   Evidence: PMID 500826, 8283379, 22133302, 8725270 Closed in the default model.

3345. Transport of Methyl-Succinate
   Methyl-Succinate [cytosol] → Methyl-Succinate [extracellular]
   Evidence: PMID 8799296, 2094705 Closed in the default model.

3346. Transport of Suberyl-Glycine
   Suberyl-Glycine [cytosol] → Suberyl-Glycine [extracellular]
   Evidence: PMID 2775902, 947635 Closed in the default model.

3347. Transport of 4-Hydroxy-Butyrate, Mitochondrial
   4-Hydroxy-Butyrate [mitochondria] → 4-Hydroxy-Butyrate [cytosol]
   Evidence: PMID 9553943, 3126356

3348. Transport of 4-Hydroxy-Butyrate, Extracellular
   4-Hydroxy-Butyrate [cytosol] → 4-Hydroxy-Butyrate [extracellular]
   Evidence: PMID 9553943, 3126356

3349. 1-Alkyl 2-Acylglycerol 3-Phosphocholine Transport, EC 3.6.3.44, 3.6.3.1
   1-alkyl-2-lysoglycerol-3-phosphocholine [cytosol] + ATP [cytosol] + H2O [cytosol] → 1-alkyl-2-lysoglycerol-3-phosphocholine [extracellular] + ADP [cytosol] + H+ [cytosol] + Pi [cytosol]
   Genes: ABCB4 or ATP8B1 or ATP8B2 or ABCA1 or ATP10A
   Evidence: PMID 9070263, 11355874, 25947375 Closed in the default model.

3350. Transport of 1-Alkyl 2-Acteylglycerol 3-Phosphocholine, EC 3.6.3.44, 3.6.3.1
   2-acetyl-1-alkyl-sn-glycero-3-phosphocholine [cytosol] + ATP [cytosol] + H2O [cytosol] → 2-acetyl-1-alkyl-sn-glycero-3-phosphocholine [extracellular] + ADP [cytosol] + H+ [cytosol] + Pi [cytosol]
   Genes: ABCB4 or ATP8B1 or ATP8B2 or ABCA1 or ATP10A
   Evidence: PMID 9070263, 11355874, 25947375 Closed in the default model.

3351. Transport of Sphingomyeline
   SM pool [cytosol] → SM pool [extracellular] Closed in the default model.

3352. Extracellular Transport of Digalactosylceramidesulfate, Active Transport, EC 3.6.3.44
   ATP [cytosol] + digalactosylceramidesulfate [cytosol] + H2O [cytosol] → ADP [cytosol] + digalactosylceramidesulfate [extracellular] + H+ [cytosol] + Pi [cytosol]
   Genes: ABCB1 or ABCC1

3353. Extracellular Transport of Sphingomyeline, Active Transport, EC 3.6.3.44
   ATP [cytosol] + H2O [cytosol] + SM pool [cytosol] → ADP [cytosol] + H+ [cytosol] + Pi [cytosol] + SM pool [extracellular]
   Genes: ABCB1 or ABCC1

3354. Transport of 2-Hydroxy-Glutarate, Extracellular
   2-Hydroxy-Glutarate [cytosol] → 2-Hydroxy-Glutarate [extracellular]
   Evidence: PMID 16573641 Closed in the default model.

3355. Transport of Glutarate, Extracellular
   Glutarate [cytosol] → Glutarate [extracellular] Closed in the default model.

3356. Transport of 7Z, 10Z-Hexadecadienoic Acid into Cytosol
   7Z,10Z-Hexadecadienoic Acid [mitochondria] + H+ [inner mitochondria] → H+ [mitochondria] + 7Z,10Z-Hexadecadienoic Acid [cytosol]
   Genes: UCP1
   Evidence: PMID 20388489, 18628202, 11446442, 10428973

3357. Transport of 7Z, 10Z-Hexadecadienoic Acid into Extracellular Space
   ATP [cytosol] + H2O [cytosol] + 7Z,10Z-Hexadecadienoic Acid [cytosol] → ADP [cytosol] + H+ [cytosol] + Pi [cytosol] + 7Z,10Z-Hexadecadienoic Acid [extracellular]
   Evidence: PMID 24653705, 9831619, 5555776, 23104810

3358. Transport of 7, 10, 13-Hexadecatrienoic Acid into Cytosol
   (Z,Z,Z)-7,10,13-Hexadecatrienoic Acid [mitochondria] + H+ [inner mitochondria] → H+ [mitochondria] + (Z,Z,Z)-7,10,13-Hexadecatrienoic Acid [cytosol]
   Genes: UCP1
   Evidence: PMID 20388489, 18628202, 11446442, 10428973

3359. Transport of 7, 10, 13-Hexadecatrienoic Acid into Extracellular Space
   ATP [cytosol] + H2O [cytosol] + (Z,Z,Z)-7,10,13-Hexadecatrienoic Acid [cytosol] → ADP [cytosol] + H+ [cytosol] + Pi [cytosol] + (Z,Z,Z)-7,10,13-Hexadecatrienoic Acid [extracellular]
   Evidence: PMID 24653705, 9831619, 5555776, 23104810

3360. Transport of Trans-Delta-2-Heptadecanoic Acid, Mitochondrial
   Trans-Delta-2-Heptadecanoic Acid [mitochondria] + H+ [inner mitochondria] → H+ [mitochondria] + Trans-Delta-2-Heptadecanoic Acid [cytosol]
   Genes: UCP1
   Evidence: PMID 20388489, 18628202, 11446442, 10428973

3361. Transport of Trans-Delta-2-Heptadecanoic Acid, Extracellular
   ATP [cytosol] + H2O [cytosol] + Trans-Delta-2-Heptadecanoic Acid [cytosol] → ADP [cytosol] + H+ [cytosol] + Pi [cytosol] + Trans-Delta-2-Heptadecanoic Acid [extracellular]
   Evidence: PMID 24653705, 9831619, 5555776, 23104810

3362. Transport of Trans, Cis, Cis-2, 11, 14-Eicosatrienoic Acid
   ATP [cytosol] + H2O [cytosol] + Trans,Cis,Cis-2,11,14-Eicosatrienoic Acid [cytosol] → ADP [cytosol] + H+ [cytosol] + Pi [cytosol] + Trans,Cis,Cis-2,11,14-Eicosatrienoic Acid [extracellular] Closed in the default model.

3363. Transport of 5, 8, 11, 14, 17-Eicosapentenoic Acid, Mitochondrial
   5,8,11,14,17-Eicosapentenoic Acid [mitochondria] + H+ [inner mitochondria] → H+ [mitochondria] + 5,8,11,14,17-Eicosapentenoic Acid [cytosol]
   Genes: UCP1
   Evidence: PMID 20388489, 18628202, 11446442, 10428973

3364. Transport of 5, 8, 11, 14, 17-Eicosapentenoic Acid, Extracellular Space
   ATP [cytosol] + H2O [cytosol] + 5,8,11,14,17-Eicosapentenoic Acid [cytosol] → ADP [cytosol] + H+ [cytosol] + Pi [cytosol] + 5,8,11,14,17-Eicosapentenoic Acid [extracellular]
   Evidence: PMID 24653705, 9831619, 5555776, 23104810

3365. Transport of Androst-4-Ene-3, 17-Dione, Extracellular
   4-androstene-3,17-dione [cytosol] + ATP [cytosol] + H2O [cytosol] → ADP [cytosol] + H+ [cytosol] + Pi [cytosol] + 4-androstene-3,17-dione [extracellular]
   Genes: ABCB1
   Evidence: PMID 15290871

3366. Transport of 5Alpha-Androstane-3Alpha, 17Beta-Diol, Extracellular
   5alpha-androstane-3alpha,17beta-diol [cytosol] + ATP [cytosol] + H2O [cytosol] → ADP [cytosol] + H+ [cytosol] + Pi [cytosol] + 5alpha-androstane-3alpha,17beta-diol [extracellular]
   Genes: ABCB1
   Evidence: PMID 15290871

3367. Transport of 2-Hydroxyestradiol-17Beta, Extracellular
   2-hydroxyestradiol-17beta [cytosol] + ATP [cytosol] + H2O [cytosol] → ADP [cytosol] + H+ [cytosol] + Pi [cytosol] + 2-hydroxyestradiol-17beta [extracellular]
   Genes: ABCB1
   Evidence: PMID 15290871

3368. Transport of 2-Methoxyestrone, Extracellular
   2-methoxyestrone [cytosol] + ATP [cytosol] + H2O [cytosol] → ADP [cytosol] + H+ [cytosol] + Pi [cytosol] + 2-methoxyestrone [extracellular]
   Genes: ABCB1
   Evidence: PMID 15290871

3369. Transport of 2-Methoxyestradiol-17Beta, Extracellular
   2-methoxyestradiol-17beta [cytosol] + ATP [cytosol] + H2O [cytosol] → ADP [cytosol] + H+ [cytosol] + Pi [cytosol] + 2-methoxyestradiol-17beta [extracellular]
   Genes: ABCB1
   Evidence: PMID 15290871

3370. Transport of 21-Hydroxyallopregnanolone, Extracellular
   21-hydroxyallopregnanolone [cytosol] + ATP [cytosol] + H2O [cytosol] → ADP [cytosol] + H+ [cytosol] + Pi [cytosol] + 21-hydroxyallopregnanolone [extracellular]
   Genes: ABCB1
   Evidence: PMID 15290871

3371. Transport of 11-Deoxycortisol, Extracellular
   11-deoxycortisol [cytosol] + ATP [cytosol] + H2O [cytosol] → ADP [cytosol] + H+ [cytosol] + Pi [cytosol] + 11-deoxycortisol [extracellular]
   Genes: ABCB1
   Evidence: PMID 15290871

3372. Transport of 11-Deoxycorticosterone, Extracellular
   11-deoxycorticosterone [cytosol] + ATP [cytosol] + H2O [cytosol] → ADP [cytosol] + H+ [cytosol] + Pi [cytosol] + 11-deoxycorticosterone [extracellular]
   Genes: ABCB1
   Evidence: PMID 15290871

3373. Transport of Pregnenolone, Extracellular
   ATP [cytosol] + H2O [cytosol] + pregnenolone [cytosol] → ADP [cytosol] + H+ [cytosol] + Pi [cytosol] + pregnenolone [extracellular]
   Genes: ABCB1
   Evidence: PMID 15290871

3374. Transport of Allopregnanolone, Extracellular
   allopregnanolone [cytosol] + ATP [cytosol] + H2O [cytosol] → ADP [cytosol] + H+ [cytosol] + Pi [cytosol] + allopregnanolone [extracellular]
   Genes: ABCB1
   Evidence: PMID 15290871

3375. Transport of 17Alpha-Hydroxyprogesterone, Extracellular
   17alpha-hydroxyprogesterone [cytosol] + ATP [cytosol] + H2O [cytosol] → ADP [cytosol] + H+ [cytosol] + Pi [cytosol] + 17alpha-hydroxyprogesterone [extracellular]
   Genes: ABCB1
   Evidence: PMID 15290871

3376. Transport of 17Alpha-Hydroxypregnenolone, Extracellular
   17alpha-hydroxypregnenolone [cytosol] + ATP [cytosol] + H2O [cytosol] → ADP [cytosol] + H+ [cytosol] + Pi [cytosol] + 17alpha-hydroxypregnenolone [extracellular]
   Genes: ABCB1
   Evidence: PMID 15290871

3377. Transport of 5Alpha-Pregnane-3, 20-Dione, Extracellular
   5alpha-pregnane-3,20-dione [cytosol] + ATP [cytosol] + H2O [cytosol] → ADP [cytosol] + H+ [cytosol] + Pi [cytosol] + 5alpha-pregnane-3,20-dione [extracellular]
   Genes: ABCB1
   Evidence: PMID 15290871

3378. Transport of Pregnenolone Sulfate, Extracellular
   ATP [cytosol] + H2O [cytosol] + pregnenolone sulfate [cytosol] → ADP [cytosol] + H+ [cytosol] + Pi [cytosol] + pregnenolone sulfate [extracellular]
   Genes: ABCB1
   Evidence: PMID 15290871

3379. Transport of 17Alpha-Hydroxypregnenolone Sulfate, Extracellular
   17alpha-hydroxypregnenolone sulfate [cytosol] + ATP [cytosol] + H2O [cytosol] → ADP [cytosol] + H+ [cytosol] + Pi [cytosol] + 17alpha-hydroxypregnenolone sulfate [extracellular]
   Genes: ABCB1
   Evidence: PMID 15290871

3380. Transport (ATP-Dependent) into Extracellular Space, EC 3.6.3.44
   4-hydroxy-2-nonenal [cytosol] + ATP [cytosol] + H2O [cytosol] → ADP [cytosol] + H+ [cytosol] + Pi [cytosol] + 4-hydroxy-2-nonenal [extracellular]
   Genes: ABCC1
   Evidence: PMID 17121932

3381. Transport by Glut-5 Transporter into Extracellular Space
   D-glucarate [extracellular] ⇌ D-glucarate [cytosol]
   Genes: SLC2A5
   Evidence: PMID 23084044

3382. 2-Hydroxyphenylacetate Proton Symport, Cytosol, EC 3.6.3.44
   2-hydroxyphenylacetate [cytosol] + H+ [cytosol] ⇌ H+ [extracellular] + 2-hydroxyphenylacetate [extracellular]
   Genes: SLC16A1
   Evidence: PMID 15686408

3383. N (8)-Acetylspermidinium Transport, Cytosol
   N8-acetylspermidine [cytosol] ⇌ N8-acetylspermidine [extracellular]
   Genes: SLC22A1
   Evidence: PMID 23851697

3384. Facilitated Diffusion Through Uniport Oct1 into Extracellular Space, EC 3.6.3.44
   N-methylhistamine [cytosol] → N-methylhistamine [extracellular]
   Genes: SLC22A3
   Evidence: PMID 12883891, 16648665 Closed in the default model.

3385. Facilitated Diffusion Through Uniport Oct2 into Extracellular Space
   N-methylsalsolinol [cytosol] → N-methylsalsolinol [extracellular]
   Genes: SLC22A2
   Evidence: PMID 17460754 Closed in the default model.

3386. Transport by Pmat Transporter into Extracellular Space, EC 3.6.3.44
   H+ [cytosol] + N-methylsalsolinol [cytosol] ⇌ H+ [extracellular] + N-methylsalsolinol [extracellular]
   Genes: SLC29A4
   Evidence: PMID 26376205

3387. Facilitated Diffusion Through Uniport Oct2 into Extracellular Space, EC 3.6.3.44
   salsolinol [cytosol] ⇌ salsolinol [extracellular]
   Genes: SLC22A2
   Evidence: PMID 17460754

3388. Transport by Monocarboxylate Transporter-2 into Extracellular Space
   H+ [extracellular] + 2-oxobutyrate [extracellular] ⇌ 2-oxobutyrate [cytosol] + H+ [cytosol]
   Genes: SLC16A7
   Evidence: PMID 9786900, 17502341

3389. MAR05348
   2-oxobutyrate [cytosol] + H+ [cytosol] → 2-oxobutyrate [mitochondria] + H+ [mitochondria]
   Genes: SLC16A8 or SLC16A6 or SLC16A7 or SLC16A3 or SLC16A1 or SLC16A4 or SLC16A5
   Evidence: PMID 12107270, 12739169, 12829793, 17245649, 18375207, 8476015, 8557697, 9786900

3390. MAR05349
   2-oxobutyrate [mitochondria] + H+ [inner mitochondria] → 2-oxobutyrate [cytosol] + H+ [mitochondria]
   Genes: SLC16A8 or SLC16A6 or SLC16A7 or SLC16A3 or SLC16A1 or SLC16A4 or SLC16A5
   Evidence: PMID 17603022, 6240978, 7876265 Closed in the default model.

3391. Transport by ABCg2 into Extracellular Space, EC 3.6.3.44
   ATP [cytosol] + H2O [cytosol] + protoporphyrin [cytosol] → ADP [cytosol] + H+ [cytosol] + Pi [cytosol] + protoporphyrin [extracellular]
   Genes: ABCG2
   Evidence: PMID 20705604

3392. Tyraminium Proton Symport, Cytosol, EC 3.6.3.44
   H+ [cytosol] + tyramine [cytosol] ⇌ H+ [extracellular] + tyramine [extracellular]
   Genes: SLC29A4
   Evidence: PMID 16099839

3393. Tryptaminium Transport, Cytosol
   H+ [cytosol] + tryptamine [cytosol] ⇌ H+ [extracellular] + tryptamine [extracellular]
   Genes: SLC29A4
   Evidence: PMID 16099839, 22396231

3394. Transport in via Sodium Symport into Extracellular Space
   Na+ [extracellular] + selenomethionine [extracellular] → Na+ [cytosol] + selenomethionine [cytosol]
   Genes: (CLTRN and SLC6A19) or (ACE2 and SLC6A19) or SLC38A1 or SLC38A2 or SLC22A5 or SLC6A14
   Evidence: PMID 2723818 Closed in the default model.

3395. Assumed Passive Diffusion into Extracellular Space
   selenomethionine [extracellular] ⇌ selenomethionine [cytosol]

3396. Transport (ATP-Dependent) into Extracellular Space
   5(S)-HEPE [cytosol] + ATP [cytosol] + H2O [cytosol] → ADP [cytosol] + H+ [cytosol] + Pi [cytosol] + 5(S)-HEPE [extracellular]
   Genes: ABCC1 or ABCC4
   Evidence: PMID 18353444, 23945567

3397. Transport (ATP-Dependent) into Extracellular Space, EC 3.6.3.44
   5,15-DiHETE [cytosol] + ATP [cytosol] + H2O [cytosol] → ADP [cytosol] + H+ [cytosol] + Pi [cytosol] + 5,15-DiHETE [extracellular]
   Genes: ABCC1 or ABCC4
   Evidence: PMID 18353444, 23945567

3398. Transport (ATP-Dependent) into Extracellular Space
   15-deoxy-prostaglandin J2 [cytosol] + ATP [cytosol] + H2O [cytosol] → ADP [cytosol] + H+ [cytosol] + Pi [cytosol] + 15-deoxy-prostaglandin J2 [extracellular]
   Genes: ABCC1 or ABCC4
   Evidence: PMID 12835412, 18353444

3399. Transport (ATP-Dependent) into Extracellular Space, EC 3.6.3.44
   11-dehydro-thromboxane B2 [cytosol] + ATP [cytosol] + H2O [cytosol] → ADP [cytosol] + H+ [cytosol] + Pi [cytosol] + 11-dehydro-thromboxane B2 [extracellular]
   Genes: ABCC1 or ABCC4
   Evidence: PMID 12835412, 18353444

3400. Transport by Ent1/Ent2 into Extracellular Space
   quinonoid dihydrobiopterin [extracellular] ⇌ quinonoid dihydrobiopterin [cytosol]
   Genes: SLC29A1 or SLC29A2
   Evidence: PMID 20956085

3401. Export Mediated by ATP Binding Cassette (ABC) Transporters, EC 3.6.3.44
   ATP [cytosol] + H2O [cytosol] + sphingosine-1-phosphate [cytosol] → ADP [cytosol] + H+ [cytosol] + Pi [cytosol] + sphingosine-1-phosphate [extracellular]
   Genes: ABCC1 or ABCA1 Closed in the default model.

3402. Tyraminium Transport, Cytosol, EC 3.6.3.44
   tyramine [cytosol] → tyramine [extracellular]
   Genes: SLC22A2 or SLC22A3 or SLC22A1
   Evidence: PMID 16722235 Closed in the default model.

3403. Facilitated Diffusion Through Uniport Octs Transporters into Extracellular Space
   1,3-diaminopropane [cytosol] ⇌ 1,3-diaminopropane [extracellular]
   Genes: SLC22A2 or SLC22A3 or SLC22A1
   Evidence: PMID 23458604, 21128598

3404. (3, 4-Dihydroxyphenyl)Acetate (Dopac) Transport, Cytosol
   3,4-dihydroxyphenylacetate [cytosol] ⇌ 3,4-dihydroxyphenylacetate [extracellular]
   Genes: SLC22A8 or SLC22A6
   Evidence: PMID 14737013

3405. 3, 4-Dihydroxymandelate Transport, Cytosol
   3,4-dihydroxymandelate [cytosol] ⇌ 3,4-dihydroxymandelate [extracellular]
   Genes: SLC22A8 or SLC22A6
   Evidence: PMID 14737013

3406. 5-Methoxytryptophol Transport, Cytosol
   5-methoxytryptophol [cytosol] ⇌ 5-methoxytryptophol [extracellular]
   Genes: SLC22A8 or SLC22A6
   Evidence: PMID 14737013

3407. Transport of Isobutyrylglycine into Cytosol
   isobutyrylglycine [mitochondria] → isobutyrylglycine [cytosol]
   Evidence: PMID 20836999 Closed in the default model.

3408. Transport of Isobutyrylglycine into Extracellular Space, EC 3.1.2.2
   isobutyrylglycine [cytosol] → isobutyrylglycine [extracellular]
   Evidence: PMID 20836999 Closed in the default model.

3409. Transport of N-Acetyl-L-Cysteine into Cytosol
   N-acetyl-L-cysteine [mitochondria] ⇌ N-acetyl-L-cysteine [cytosol]

3410. Transport of N-Acetyl-L-Cysteine into Extracellular Space
   N-acetyl-L-cysteine [cytosol] ⇌ N-acetyl-L-cysteine [extracellular]

3411. Transport of Trans-4-Coumarate, Mitochondrial
   4-coumarate [mitochondria] ⇌ 4-coumarate [cytosol]

3412. Transport of 4-Hydroxybenzoate, Extracellular Space
   4-hydroxybenzoate [cytosol] → 4-hydroxybenzoate [extracellular]

3413. Transport of Succinic Semialdehyde, Mitochondrial
   succinate semialdehyde [mitochondria] → succinate semialdehyde [cytosol] Closed in the default model.

3414. Transport of Succinic Semialdehyde, Extracellular Space, EC 3.1.2.2
   succinate semialdehyde [cytosol] → succinate semialdehyde [extracellular] Closed in the default model.

3415. Transport of 15(R)-HEPE, Endoplasmatic Reticulum, Active Transport
   15(R)-HEPE [endoplasmic reticulum] + ATP [endoplasmic reticulum] + H2O [endoplasmic reticulum] → 15(R)-HEPE [cytosol] + ADP [endoplasmic reticulum] + H+ [endoplasmic reticulum] + Pi [endoplasmic reticulum]
   Evidence: PMID 24653705, 9831619, 5555776, 23104810 Closed in the default model.

3416. Transport of 15(R)-HEPE, Extracellular Space, Active Transport, EC 3.1.2.2
   15(R)-HEPE [cytosol] + ATP [cytosol] + H2O [cytosol] → ADP [cytosol] + H+ [cytosol] + Pi [cytosol] + 15(R)-HEPE [extracellular]
   Evidence: PMID 24653705, 9831619, 5555776, 23104810

3417. Transport of Succinic Semialdehyde, Mitochondrial
   ecgonine-methyl ester [endoplasmic reticulum] ⇌ ecgonine-methyl ester [cytosol]

3418. Transport of Succinic Semialdehyde, Extracellular Space
   ecgonine-methyl ester [cytosol] ⇌ ecgonine-methyl ester [extracellular]

3419. Transport of 12 Hydroxy Arachidonic Acid, Endoplasmatic Reticulum, Active Transport
   12-hydroxy-arachidonate [endoplasmic reticulum] + ATP [endoplasmic reticulum] + H2O [endoplasmic reticulum] → ADP [endoplasmic reticulum] + H+ [endoplasmic reticulum] + Pi [endoplasmic reticulum] + 12-hydroxy-arachidonate [cytosol]
   Evidence: PMID 9831619, 5555776, 23104810

3420. Transport of 12 Hydroxy Arachidonic Acid, Extracellular Space, Active Transport
   ATP [cytosol] + H2O [cytosol] + 12-hydroxy-arachidonate [cytosol] → ADP [cytosol] + H+ [cytosol] + Pi [cytosol] + 12-hydroxy-arachidonate [extracellular]
   Evidence: PMID 9831619, 5555776, 23104810

3421. Transport of 18 Hydroxy Arachidonic Acid, Endoplasmatic Reticulum, Active Transport
   18-hydroxy-arachidonate [endoplasmic reticulum] + ATP [endoplasmic reticulum] + H2O [endoplasmic reticulum] → ADP [endoplasmic reticulum] + H+ [endoplasmic reticulum] + Pi [endoplasmic reticulum] + 18-hydroxy-arachidonate [cytosol]
   Evidence: PMID 9831619, 5555776, 23104810

3422. Transport of 18 Hydroxy Arachidonic Acid, Extracellular Space, Active Transport
   ATP [cytosol] + H2O [cytosol] + 18-hydroxy-arachidonate [cytosol] → ADP [cytosol] + H+ [cytosol] + Pi [cytosol] + 18-hydroxy-arachidonate [extracellular]
   Evidence: PMID 9831619, 5555776, 23104810

3423. Transport of Squalene, Endoplasmatic Reticulum, within Chylomicron
   squalene [endoplasmic reticulum] → squalene [cytosol]
   Evidence: PMID 10998465 Closed in the default model.

3424. Transport of Squalene, Extracellular Space, within Chylomicron
   squalene [cytosol] → squalene [extracellular]
   Evidence: PMID 10998465

3425. Transport of 5-Guanidino-2-Oxopentanoic Acid, Peroxisomal
   5-guanidino-2-oxopentanoate [peroxisome] ⇌ 5-guanidino-2-oxopentanoate [cytosol]

3426. Transport of 5-Guanidino-2-Oxopentanoic Acid, Extracellular
   5-guanidino-2-oxopentanoate [cytosol] ⇌ 5-guanidino-2-oxopentanoate [extracellular]

3427. Transport of 3Beta-Hydroxyandrost-5-En-17-One
   ATP [cytosol] + dehydroepiandrosterone [cytosol] + H2O [cytosol] → ADP [cytosol] + H+ [cytosol] + Pi [cytosol] + dehydroepiandrosterone [extracellular]
   Evidence: PMID 15448171

3428. Transport of 16Alpha-Hydroxydehydroepiandrosterone, Endoplasmatic Reticulum
   16alpha-hydroxydehydroepiandrosterone [endoplasmic reticulum] + ATP [cytosol] + H2O [cytosol] → ADP [cytosol] + H+ [cytosol] + Pi [cytosol] + 16alpha-hydroxydehydroepiandrosterone [cytosol]
   Evidence: PMID 15290871

3429. Transport of 16Alpha-Hydroxydehydroepiandrosterone, Extracellular
   ATP [cytosol] + H2O [cytosol] + 16alpha-hydroxydehydroepiandrosterone [cytosol] → ADP [cytosol] + H+ [cytosol] + Pi [cytosol] + 16alpha-hydroxydehydroepiandrosterone [extracellular]
   Genes: ABCB1
   Evidence: PMID 15290871

3430. Transport of 5Alpha-Androstane-3, 17-Dione, Endoplasmatic Reticulum
   5alpha-androstane-3,17-dione [endoplasmic reticulum] + ATP [cytosol] + H2O [cytosol] → 5alpha-androstane-3,17-dione [cytosol] + ADP [cytosol] + H+ [cytosol] + Pi [cytosol]
   Evidence: PMID 15290871

3431. Transport of 5Alpha-Androstane-3, 17-Dione, Extracellular
   5alpha-androstane-3,17-dione [cytosol] + ATP [cytosol] + H2O [cytosol] → ADP [cytosol] + H+ [cytosol] + Pi [cytosol] + 5alpha-androstane-3,17-dione [extracellular]
   Genes: ABCB1
   Evidence: PMID 15290871

3432. Transport of Estrone, Extracellular
   ATP [cytosol] + estrone [cytosol] + H2O [cytosol] → ADP [cytosol] + H+ [cytosol] + Pi [cytosol] + estrone [extracellular]
   Evidence: PMID 15290871, 11105986

3433. Transport of 2-Hydroxyestrone, Extracellular
   2-hydroxyestrone [cytosol] + ATP [cytosol] + H2O [cytosol] → ADP [cytosol] + H+ [cytosol] + Pi [cytosol] + 2-hydroxyestrone [extracellular]
   Evidence: PMID 15290871, 11105986

3434. Transport of Cholesterol-Ester-Palm, Endoplasmatic Reticulum, within Lipoproteins
   cholesterol-ester-palm [endoplasmic reticulum] → cholesterol-ester-palm [cytosol]
   Evidence: PMID 10998465 Closed in the default model.

3435. Transport of Cholesterol-Ester-Palm, Extracellular Space, within Lipoproteins
   cholesterol-ester-palm [cytosol] → cholesterol-ester-palm [extracellular]
   Evidence: PMID 10998465 Closed in the default model.

3436. Transport of (24S)-24-Hydroxycholesterol, Endoplasmatic Reticulum, within Lipoproteins
   24-hydroxycholesterol [endoplasmic reticulum] → 24-hydroxycholesterol [cytosol]
   Evidence: PMID 10998465 Closed in the default model.

3437. Transport of (24S)-24-Hydroxycholesterol, Extracellular Space, within Lipoproteins
   24-hydroxycholesterol [cytosol] → 24-hydroxycholesterol [extracellular]
   Evidence: PMID 10998465

3438. Transport of 25-Hydroxycholesterol, Endoplasmatic Reticulum, within Lipoproteins
   25-hydroxycholesterol [endoplasmic reticulum] → 25-hydroxycholesterol [cytosol]
   Evidence: PMID 10998465

3439. Transport of 25-Hydroxycholesterol, Extracellular Space, within Lipoproteins
   25-hydroxycholesterol [cytosol] → 25-hydroxycholesterol [extracellular]
   Evidence: PMID 10998465

3440. Transport of Desmosterol, Endoplasmatic Reticulum, within Lipoproteins
   desmosterol [endoplasmic reticulum] → desmosterol [cytosol]
   Evidence: PMID 10998465 Closed in the default model.

3441. Transport of Desmosterol, Extracellular Space, within Lipoproteins
   desmosterol [cytosol] → desmosterol [extracellular]
   Evidence: PMID 10998465

3442. Transport of 3-Iodo-L-Tyrosine
   3-iodo-L-tyrosine [cytosol] + Na+ [extracellular] ⇌ Na+ [cytosol] + 3-iodo-L-tyrosine [extracellular]

3443. Transport of 3, 5-Diiodo-L-Tyrosine
   3,5-diiodo-L-tyrosine [cytosol] + Na+ [extracellular] ⇌ Na+ [cytosol] + 3,5-diiodo-L-tyrosine [extracellular]

3444. Transport of 13-Cis-Retinoate
   13-cis-retinoate [cytosol] ⇌ 13-cis-retinoate [extracellular]

3445. Transport of 9-Cis-Retinoate
   9-cis-retinoate [cytosol] ⇌ 9-cis-retinoate [extracellular]

3446. 2, 5-Dihydroxybenzoate Diffusion, Cytosol
   2,5-dihydroxybenzoate [cytosol] ⇌ 2,5-dihydroxybenzoate [extracellular]

3447. Formyl-N-Acetyl-5-Methoxykynurenamine Diffusion, Cytosol
   formyl-N-acetyl-5-methoxykynurenamine [cytosol] ⇌ formyl-N-acetyl-5-methoxykynurenamine [extracellular]

3448. Peroxynitrite Diffusion, Cytosol
   peroxynitrite [cytosol] ⇌ peroxynitrite [extracellular]
   Evidence: PMID 19267456

3449. Transport of HomocysteineThiolactone
   homocysteine-thiolactone [cytosol] ⇌ homocysteine-thiolactone [extracellular]
   Evidence: PMID 22406444

3450. Transport (ATP-Dependent) into Extracellular Space
   ATP [cytosol] + gamma-glutamyl-cysteine [cytosol] + H2O [cytosol] → ADP [cytosol] + H+ [cytosol] + Pi [cytosol] + gamma-glutamyl-cysteine [extracellular]
   Evidence: PMID 12897433

3451. Melatonin Diffusion, Cytosol
   melatonin [cytosol] → melatonin [extracellular]
   Evidence: PMID 15649735

3452. 6-Hydroxymelatonin Diffusion, Cytosol
   6-hydroxymelatonin [cytosol] → 6-hydroxymelatonin [extracellular]

3453. Assumed Passive Diffusion into Extracellular Space
   picolinic acid [cytosol] ⇌ picolinic acid [extracellular]

3454. Assumed Passive Diffusion into Extracellular Space
   uroporphyrin I [cytosol] ⇌ uroporphyrin I [extracellular]

3455. Assumed Passive Diffusion into Extracellular Space
   porphobilinogen [cytosol] ⇌ porphobilinogen [extracellular]

3456. Assumed Passive Diffusion into Extracellular Space
   propane-1,2-diol [cytosol] ⇌ propane-1,2-diol [extracellular]

3457. Assumed Passive Diffusion into Extracellular Space
   S-adenosylmethioninamine [cytosol] → S-adenosylmethioninamine [extracellular]
   Evidence: PMID 12031851 Closed in the default model.

3458. Assumed Passive Diffusion into Extracellular Space
   L-xylulose [cytosol] ⇌ L-xylulose [extracellular]

3459. Assumed Passive Diffusion into Extracellular Space
   D-xylulose [cytosol] ⇌ D-xylulose [extracellular]

3460. Assumed Passive Diffusion into Extracellular Space
   D-gluconic acid [cytosol] ⇌ D-gluconic acid [extracellular]

3461. Assumed Passive Diffusion into Extracellular Space
   malonic-dialdehyde [cytosol] ⇌ malonic-dialdehyde [extracellular]
   Evidence: PMID 7132582

3462. Assumed Passive Diffusion into Extracellular Space
   imidazole-4-acetate [extracellular] ⇌ imidazole-4-acetate [cytosol]

3463. Passive Diffusion into Extracellular Space
   sphinganine [extracellular] ⇌ sphinganine [cytosol]
   Evidence: PMID 16009329, 25133174

3464. MAR08737
   sphinganine [cytosol] ⇌ sphinganine [endoplasmic reticulum]

3465. Assumed Passive Diffusion into Extracellular Space
   2-arachidonoylglycerol [cytosol] ⇌ 2-arachidonoylglycerol [extracellular]
   Evidence: PMID 16808043, 25817877

3466. Transport (ATP-Dependent) into Extracellular Space
   12,13-hydroxyoctadec-9(z)-enoate [cytosol] + ATP [cytosol] + H2O [cytosol] → ADP [cytosol] + H+ [cytosol] + Pi [cytosol] + 12,13-hydroxyoctadec-9(z)-enoate [extracellular]
   Evidence: PMID 9831619, 5555776, 23104810

3467. Transport (ATP-Dependent) into Extracellular Space
   9,10-hydroxyoctadec-12(Z)-enoate [cytosol] + ATP [cytosol] + H2O [cytosol] → ADP [cytosol] + H+ [cytosol] + Pi [cytosol] + 9,10-hydroxyoctadec-12(Z)-enoate [extracellular]
   Evidence: PMID 9831619, 5555776, 23104810

3468. Transport to Extracellular Space
   fructose-1,6-bisphosphate [cytosol] ⇌ fructose-1,6-bisphosphate [extracellular]

3469. Transport of Cocaine
   cocaine [extracellular] ⇌ cocaine [cytosol]

3470. Transport of Cocaine, Endoplasmic Reticulum
   cocaine [cytosol] ⇌ cocaine [endoplasmic reticulum]

3471. Transport of 5-Amino-2-Oxopentanoic Acid, Peroxisome
   5-amino-2-oxopentanoic acid [peroxisome] ⇌ 5-amino-2-oxopentanoic acid [cytosol]

3472. Transport of 5-Amino-2-Oxopentanoic Acid, Extracellular
   5-amino-2-oxopentanoic acid [cytosol] ⇌ 5-amino-2-oxopentanoic acid [extracellular]

3473. Transport of Lanosterol, Endoplasmic Reticulum
   lanosterol [endoplasmic reticulum] → lanosterol [cytosol] Closed in the default model.

3474. Transport of Lanosterol
   lanosterol [cytosol] → lanosterol [extracellular]
   Evidence: PMID 10998465

3475. Dopamine 4-0-Sulfate Transport (Diffusion)
   Dopamine 4-O-Sulphate [cytosol] → Dopamine 4-O-Sulphate [extracellular]
   Evidence: PMID 23826355

3476. Dopamine 4-O-Glucuronide Transport, EC 3.6.3.44
   ATP [cytosol] + H2O [cytosol] + Dopamine-4-O-Glucuronide [cytosol] → ADP [cytosol] + H+ [cytosol] + Pi [cytosol] + Dopamine-4-O-Glucuronide [extracellular]
   Genes: ABCC1

3477. Dopamine 3-O-Glucuronide Transport, EC 3.6.3.44
   ATP [cytosol] + H2O [cytosol] + Dopamine-3-O-Glucuronide [cytosol] → ADP [cytosol] + H+ [cytosol] + Pi [cytosol] + Dopamine-3-O-Glucuronide [extracellular]
   Genes: ABCC1
   Evidence: PMID 8640791

3478. Transport of 5-S-Glutathionyl-L-Dopa, EC 3.6.3.44
   5-S-glutathionyl-L-dopa [cytosol] + ATP [cytosol] + H2O [cytosol] → ADP [cytosol] + H+ [cytosol] + Pi [cytosol] + 5-S-glutathionyl-L-dopa [extracellular]
   Genes: RALBP1 or ABCC1
   Evidence: PMID 9164836

3479. Transport of 5-S-Cysteinyldopa
   5-S-cysteinyldopa [cytosol] → 5-S-cysteinyldopa [extracellular] Closed in the default model.

3480. Transport of 4-S-Glutathionyl-5, 6-Dihydroxyindoline
   ATP [cytosol] + H2O [cytosol] + 4-S-Glutathionyl-5,6-Dihydroxyindoline [cytosol] → ADP [cytosol] + H+ [cytosol] + Pi [cytosol] + 4-S-Glutathionyl-5,6-Dihydroxyindoline [extracellular] Closed in the default model.

3481. Transport of 5-S-Cysteinyldopamine
   5-S-Cysteinyldopamine [cytosol] → 5-S-Cysteinyldopamine [extracellular] Closed in the default model.

Subsystem: Transport reactions